GCF_001422545 (apachecolab/GEM-Generation-Pipeline): Purine and Pyrimidine Biosynthesis
Organism: an organism or community that the file does not name
25 reactions and 28 genes.
The model file names no subsystems; reactions are grouped by the subsystem or pathway that their identifiers have in BiGG, VMH, KEGG or MetaCyc, so a group may be only a fragment of its pathway.

- L-Aspartate + GTP + IMP → N6-(1,2-Dicarboxyethyl)-AMP + GDP + 2 H+ + Phosphate in the cytosol. Adenylosuccinate synthase (EC 6.3.4.4), encoded by WP_056851416.1.
- N6-(1,2-Dicarboxyethyl)-AMP ⇌ AMP + Fumarate in the cytosol. Adenylsuccinate lyase (EC 4.3.2.2), encoded by WP_056849979.1.
- (S)-2-[5-Amino-1-(5-phospho-D-ribosyl)imidazole-4-carboxamido]succinate ⇌ 5-Amino-1-(5-Phospho-D-ribosyl)imidazole-4-carboxamide + Fumarate in the cytosol. Adenylosuccinate lyase (EC 4.3.2.2), encoded by WP_056849979.1.
- 10-Formyltetrahydrofolate + 5-Amino-1-(5-Phospho-D-ribosyl)imidazole-4-carboxamide ⇌ 5-Formamido-1-(5-phospho-D-ribosyl)imidazole-4-carboxamide + 5,6,7,8-Tetrahydrofolate in the cytosol. Phosphoribosylaminoimidazolecarboxamide formyltransferase (EC 2.1.2.3), encoded by WP_056851800.1.
- H2O + IMP ⇌ 5-Formamido-1-(5-phospho-D-ribosyl)imidazole-4-carboxamide in the cytosol. IMP cyclohydrolase (EC 2.1.2.3, 3.5.4.10), encoded by WP_056851800.1.
- 10-Formyltetrahydrofolate + N1-(5-Phospho-D-ribosyl)glycinamide ⇌ N2-Formyl-N1-(5-phospho-D-ribosyl)glycinamide + H+ + 5,6,7,8-Tetrahydrofolate in the cytosol. Phosphoribosylglycinamide formyltransferase (EC 2.1.2.2), encoded by WP_056849472.1 or WP_056851148.1.
- ATP + N2-Formyl-N1-(5-phospho-D-ribosyl)glycinamide + L-Glutamine + H2O → ADP + 2-(Formamido)-N1-(5-phospho-D-ribosyl)acetamidine + L-Glutamate + 2 H+ + Phosphate in the cytosol. Phosphoribosylformylglycinamidine synthase (EC 6.3.5.3), encoded by WP_056849883.1 or WP_056850904.1.
- ATP + 2-(Formamido)-N1-(5-phospho-D-ribosyl)acetamidine → ADP + 5-amino-1-(5-phospho-D-ribosyl)imidazole + H+ + Phosphate in the cytosol. Phosphoribosylaminoimidazole synthase (EC 6.3.3.1), encoded by WP_056849879.1 or WP_056851148.1.
- (S)-Dihydroorotate + Fumarate → Orotate + Succinate in the cytosol. Fumarate dependent DHORD (EC 1.3.98.1), encoded by WP_056849553.1.
- Orotidine 5'-phosphate + Diphosphate ⇌ Orotate + 5-Phospho-alpha-D-ribose 1-diphosphate in the cytosol. Orotate phosphoribosyltransferase (EC 2.4.2.10), encoded by WP_056851231.1.
- L-Glutamine + H2O + 5-Phospho-alpha-D-ribose 1-diphosphate → L-Glutamate + Diphosphate + 5-Phospho-beta-D-ribosylamine in the cytosol. Glutamine phosphoribosyldiphosphate amidotransferase (EC 2.4.2.14), encoded by WP_056849393.1.
- ATP + Glycine + 5-Phospho-beta-D-ribosylamine ⇌ ADP + N1-(5-Phospho-D-ribosyl)glycinamide + H+ + Phosphate in the cytosol. Phosphoribosylglycinamide synthase (EC 6.3.4.13), encoded by WP_056851148.1.
- L-Aspartate + Carbamoyl phosphate → N-Carbamoyl-L-aspartate + H+ + Phosphate in the cytosol. Aspartate carbamoyltransferase (EC 2.1.3.2), encoded by WP_056848090.1 or WP_056851436.1.
- (S)-Dihydroorotate + H2O ⇌ N-Carbamoyl-L-aspartate + H+ in the cytosol. Dihydroorotase (EC 3.5.2.3), encoded by WP_056849601.1 or WP_056851104.1 or WP_056851346.1.
- ATP + L-Glutamine + H2O + UTP → ADP + CTP + L-Glutamate + 2 H+ + Phosphate in the cytosol. CTP synthase (glutamine) (EC 6.3.4.2), encoded by WP_056848918.1.
- (S)-Dihydroorotate + Ubiquinone-8 → Orotate + Ubiquinol-8 in the cytosol. Dihydoorotic acid dehydrogenase (quinone8), encoded by WP_056849553.1.
- (S)-Dihydroorotate + Menaquinone 8 → Menaquinol 8 + Orotate in the cytosol. Dihydroorotic acid (menaquinone-8), encoded by WP_056849553.1.
- (S)-Dihydroorotate + O2 → Hydrogen peroxide + Orotate in the cytosol. Dihydoorotic acid dehydrogenase  irreversible (EC 1.3.99.11), encoded by WP_056849553.1.
- H2O + IMP + NAD+ → H+ + NADH + Xanthosine 5'-phosphate in the cytosol. IMP dehydrogenase (EC 1.1.1.205), encoded by WP_056849252.1 or WP_056850281.1 or WP_056850293.1.
- ATP + Ammonium + Xanthosine 5'-phosphate → AMP + GMP + 2 H+ + Diphosphate in the cytosol. GMP synthase (EC 6.3.5.2), encoded by WP_056849398.1.
- DATP + GMP ⇌ DADP + GDP in the cytosol. Guanylate kinase  GMPdATP (EC 2.7.4.8), encoded by WP_056848300.1.
- ATP + L-Glutamine + H2O + Xanthosine 5'-phosphate → AMP + L-Glutamate + GMP + 2 H+ + Diphosphate in the cytosol. GMP synthase (EC 6.3.5.2), encoded by WP_056849398.1.
- H+ + Orotidine 5'-phosphate → CO2 + UMP in the cytosol. Orotidine-5'-phosphate decarboxylase (EC 4.1.1.23), encoded by WP_056849740.1.
- 5-amino-1-(5-phospho-D-ribosyl)imidazole-4-carboxylate + L-Aspartate + ATP → (S)-2-[5-Amino-1-(5-phospho-D-ribosyl)imidazole-4-carboxamido]succinate + ADP + H+ + Phosphate in the cytosol. Phosphoribosylaminoimidazolesuccinocarboxamide synthase (EC 6.3.2.6), encoded by WP_056848895.1.
- Alpha-D-Ribose 5-phosphate + Uracil ⇌ H2O + Pseudouridine 5 phosphate in the cytosol. YUMP synthetase, encoded by WP_056851537.1 or (WP_056848494.1 and WP_056851406.1) or (WP_056849270.1 and WP_056851537.1).

Genes: WP_056849979.1, WP_056851416.1, WP_056851800.1, WP_056848090.1, WP_056851436.1, WP_056848918.1, WP_056849553.1, WP_056849601.1, WP_056851104.1, WP_056851346.1, WP_056849472.1, WP_056851148.1, WP_056848300.1, WP_056849393.1, WP_056849398.1, WP_056849252.1, WP_056850281.1, WP_056850293.1, WP_056849740.1, WP_056851231.1, WP_056849879.1, WP_056848895.1, WP_056849883.1, WP_056850904.1, WP_056851537.1, WP_056848494.1, WP_056851406.1, WP_056849270.1